One subsystem of AGORA2 Mycobacterium abscessus 5S 0921, a genome-scale metabolic model of Mycobacterium abscessus 5S 0921, version 2.01: 5 reactions and 13 genes.
Reactions are grouped by the subsystem they have in other AGORA2 strains.

1. Aminobutyraldehyde Dehydrogenase, EC 1.2.1.-, 1.2.1.19, 1.2.1.3
   4-Aminobutanal + Water + Nicotinamide adenine dinucleotide → 4-Aminobutanoate + 2 proton + Nicotinamide adenine dinucleotide - reduced  (cytoplasm)
   Genes: HK06_RS04125 or HK06_RS02295 or HK06_RS13320 or HK06_RS11435 or HK06_RS02010 or HK06_RS21120 or HK06_RS13905 or HK06_RS11865 or HK06_RS22245 or HK06_RS02595 or HK06_RS03795

2. 4-Aminobutyraldehyde:nad[c]+ oxidoreductase, EC 1.2.1.3
   4-Aminobutanal + Water + Nicotinamide adenine dinucleotide phosphate ⇌ 4-Aminobutanoate + 2 proton + Nicotinamide adenine dinucleotide phosphate - reduced  (cytoplasm)
   Genes: HK06_RS21120 or HK06_RS02595 or HK06_RS22245 or HK06_RS11865 or HK06_RS13905 or HK06_RS02295 or HK06_RS04125 or HK06_RS13320 or HK06_RS02010 or HK06_RS11435

3. Aspartate 1-Decarboxylase, EC 4.1.1.11, 4.1.1.15
   L-aspartate + proton → beta-alanine + Carbon dioxide  (cytoplasm)
   Genes: 1001732.3.389.peg

4. B-alanine-pyruvate aminotransferase, EC 2.6.1.18
   beta-alanine + Pyruvate ⇌ L-alanine + 3-oxopropanoate  (cytoplasm)
   Genes: HK06_RS08765

5. Beta-Aminopropion Aldehyde:NAD+ Oxidoreductase
   beta-Aminopropion aldehyde + Water + Nicotinamide adenine dinucleotide → beta-alanine + 2 proton + Nicotinamide adenine dinucleotide - reduced  (cytoplasm)
   Genes: HK06_RS13905 or HK06_RS22245 or HK06_RS11865 or HK06_RS02595 or HK06_RS21120 or HK06_RS11435 or HK06_RS02010 or HK06_RS02295 or HK06_RS04125 or HK06_RS13320

Genes: HK06_RS04125, HK06_RS02295, HK06_RS13320, HK06_RS11435, HK06_RS02010, HK06_RS21120, HK06_RS13905, HK06_RS11865, HK06_RS22245, HK06_RS02595, HK06_RS03795, HK06_RS08765, 1001732.3.389.peg

Subsystem: Beta-alanine metabolism